Others in Acinetobacter baumannii AB0057
Subsystem of AGORA2 Acinetobacter baumannii AB0057, a genome-scale metabolic model of Acinetobacter baumannii AB0057, version 2.01. It holds 4 reactions and 11 genes.

1. Malonate decarboxylase (MALDC), EC 4.1.1.89
   Malonate + H+ → Acetate + CO2  (cytosol)
   Genes: g.1744.peg.880 and g.1744.peg.855 and g.1744.peg.514 and g.1744.peg.801 and g.1744.peg.669 and g.1744.peg.243 and g.1744.peg.44
   MetaNetX MNXR8903

2. NADPH protein-disulfide oxidoreductase (PRODTHLOX)
   NADP+ + Protein dithiol ⇌ H+ + NADPH + Protein disulfide  (cytosol)
   Genes: g.1744.peg.2333
   MetaNetX MNXR7442

3. Tricarballylate oxidase (TCBO)
   Ubiquinone-8 + Tricarballylate → cis-Aconitate + Ubiquinol-8  (cytosol)
   Genes: g.1744.peg.3027 and g.1744.peg.3673
   MetaNetX MNXR80843

4. Peptide-methionine thioredoxin-disulfide S-oxidoreductase (TRDOXOX)
   H2O + Peptide-L-methionine + Oxidized thioredoxin ⇌ Peptide-L-methionine (R)-S-oxide + Reduced thioredoxin  (cytosol)
   Genes: g.1744.peg.138
   MetaNetX MNXR85179